Inositol phosphate metabolism - Lactococcus lactis subsp. cremoris UC509.9
KEGG pathway lli00562
Organism: Lactococcus lactis subsp. cremoris UC509.9 (Prokaryotes > Bacteria > Bacilli > Lactococcus)
Projected from a reference pathway through KEGG orthologs, so not all of it need apply to this organism.
Class: Metabolism > Carbohydrate metabolism

[Reactions]
- 1D-myo-Inositol 3-phosphate => myo-Inositol. 1D-myo-Inositol 3-phosphate + H2O <=> myo-Inositol + Orthophosphate (R01187, EC 3.1.3.25). Catalysed by myo-inositol-1(or 4)-monophosphatase: suhB (uc509_0547).
- Inositol 1-phosphate => myo-Inositol. Inositol 1-phosphate + H2O <=> myo-Inositol + Orthophosphate (R01185, EC 3.1.3.25). Catalysed by myo-inositol-1(or 4)-monophosphatase: suhB.
- Glycerone phosphate => D-Glyceraldehyde 3-phosphate. D-Glyceraldehyde 3-phosphate <=> Glycerone phosphate (R01015, EC 5.3.1.1). Catalysed by triosephosphate isomerase (TIM): tpiA (uc509_1144).
- myo-Inositol 4-phosphate => myo-Inositol. myo-Inositol 4-phosphate + H2O <=> myo-Inositol + Orthophosphate (R01186, EC 3.1.3.25). Catalysed by myo-inositol-1(or 4)-monophosphatase: suhB.
